Geraniol degradation in Methylobacterium extorquens (strain PA1)
Subsystem of Path2Models BMID000000141395, a genome-scale metabolic model of Methylobacterium extorquens (strain PA1). It holds 8 reactions and 5 genes.
The model assigns no subsystems; reactions are grouped by the KEGG pathway of their KEGG reaction, so a group may be only a fragment of its pathway. Arrows are two-way because the pipeline did not curate directions.

- FADH2 + (2E)-5-methylhexa-2,4-dienoyl-CoA <=> 5-methylhex-4-enoyl-CoA + FAD in the intracellular. R08092 (EC 1.3.99.-), encoded by Mext_1150 or Mext_3245. KEGG R08092.
- H2O + (2E)-5-methylhexa-2,4-dienoyl-CoA <=> 3-hydroxy-5-methylhex-4-enoyl-CoA in the intracellular. 3-hydroxy-5-methylhex-4-enoyl-CoA hydro-lyase (EC 4.2.1.-, 4.2.1.17), encoded by Mext_3241 or Mext_4237. KEGG R08093.
- H(+) + NADH(2-) + 5-methyl-3-oxo-4-hexenoyl-CoA <=> 3-hydroxy-5-methylhex-4-enoyl-CoA + NAD(+) in the intracellular. 3-hydroxy-5-methylhex-4-enoyl-CoA:NAD+ oxidoreductase (EC 1.1.1.35), encoded by Mext_3241. KEGG R08094.
- H2O + (R)-(+)-citronellal + NAD(+) <=> H(+) + H(+) + NADH(2-) + citronellate in the intracellular. R08087 (EC 1.2.1.-), encoded by Mext_3612. KEGG R08087.
- H2O + (S)-(-)-citronellal + NAD(+) <=> H(+) + H(+) + NADH(2-) + citronellate in the intracellular. R08096 (EC 1.2.1.-), encoded by Mext_3612. KEGG R08096.
- (R)-(+)-citronellol + NAD(+) <=> H(+) + NADH(2-) + (R)-(+)-citronellal in the intracellular. alcohol dehydrogenase [NAD(P)+] (EC 1.1.1.-), encoded by Mext_3612. KEGG R10125.
- H(+) + (R)-(+)-citronellal + NADPH <=> NADP(+) + (R)-(+)-citronellol in the intracellular. R08084 (EC 1.1.1.183), encoded by Mext_3612. KEGG R08084.
- H(+) + NADH(2-) + (S)-(-)-citronellal <=> NAD(+) + (S)-(-)-citronellol in the intracellular. alcohol dehydrogenase [NAD(P)+] (EC 1.1.1.-), encoded by Mext_3612. KEGG R10126.

Genes: Mext_3241, Mext_1150, Mext_3245, Mext_4237, Mext_3612